bin20_SPAdes_re-assembly_contigs.fa_assembly.RAST.mdl (vicru93/Community-scale-metabolic-modelling-in-AD), a genome-scale metabolic model of an organism or community that the file does not name: subsystems with one or two reactions
The model file names no subsystems; reactions are grouped by the subsystem or pathway that their identifiers have in BiGG, VMH, KEGG or MetaCyc, so a group may be only a fragment of its pathway.

Amino Acid Metabolism
1. aminopeptidase, EC 3.4.13.18
   H2O + gly-asp-L <-> Glycine + L-Aspartate  (cytosol)
   Genes: bin20_SPAdes_re-assembly_contigs.fa_assembly.RAST.CDS.517 and bin20_SPAdes_re-assembly_contigs.fa_assembly.RAST.CDS.517_mRNA
2. methionyl aminopeptidase
   H2O + gly-glu-L <-> L-Glutamate + Glycine  (cytosol)
   Genes: bin20_SPAdes_re-assembly_contigs.fa_assembly.RAST.CDS.517 and bin20_SPAdes_re-assembly_contigs.fa_assembly.RAST.CDS.517_mRNA

Pentose and glucuronate interconversions
1. UDP-glucose:NAD+ 6-oxidoreductase, EC 1.1.1.22
   H2O + 2 NAD + UDP-glucose <-> 2 NADH + 3 H+ + UDPglucuronate  (cytosol)
   Genes: bin20_SPAdes_re-assembly_contigs.fa_assembly.RAST.CDS.790_mRNA and bin20_SPAdes_re-assembly_contigs.fa_assembly.RAST.CDS.790

Murein Recycling
1. murein D,D-endopeptidase (murein4px4p) (periplasm)
   H2O + two disacharide linked murein units, tetrapeptide corsslinked tetrapeptide (A2pm->D-ala) (middle of chain) <-> two linked disacharide tetrapeptide murein units (uncrosslinked, middle of chain)  (cytosol)
   Genes: bin20_SPAdes_re-assembly_contigs.fa_assembly.RAST.CDS.167_mRNA and bin20_SPAdes_re-assembly_contigs.fa_assembly.RAST.CDS.167
2. murein D,D-endopeptidase (murein4px4px4p) (periplasm)
   H2O + three disacharide linked murein units (tetrapeptide crosslinked tetrapeptide (A2pm->D-ala) & tetrapeptide corsslinked tetrapeptide (A2pm->D-ala)) (middle of chain) <-> three disacharide linked murein units (tetrapeptide crosslinked tetrapeptide (A2pm->D-ala), one uncrosslinked tetrapaptide) (middle of chain)  (cytosol)
   Genes: bin20_SPAdes_re-assembly_contigs.fa_assembly.RAST.CDS.167_mRNA and bin20_SPAdes_re-assembly_contigs.fa_assembly.RAST.CDS.167

Starch and sucrose metabolism
1. Maltose alpha-D-glucosylmutase, EC 5.4.99.16
   Maltose <-> TRHL  (cytosol)
   Genes: bin20_SPAdes_re-assembly_contigs.fa_assembly.RAST.CDS.780 and bin20_SPAdes_re-assembly_contigs.fa_assembly.RAST.CDS.780_mRNA

Riboflavin metabolism
1. ATP:riboflavin 5'-phosphotransferase, EC 2.7.1.26
   ATP + Riboflavin <-> ADP + FMN + H+  (cytosol)
   Genes: bin20_SPAdes_re-assembly_contigs.fa_assembly.RAST.CDS.499
2. ATP:FMN adenylyltransferase, EC 2.7.7.2
   ATP + FMN -> PPi + FAD  (cytosol)
   Genes: bin20_SPAdes_re-assembly_contigs.fa_assembly.RAST.CDS.499

Murein Biosynthesis
1. murein D,D-carboxypeptidase (murein5p4p) (periplasm), EC 3.4.16.4
   H2O + two linked disacharide pentapeptide and tetrapeptide murein units (uncrosslinked, middle of chain) <-> D-Alanine + two linked disacharide tetrapeptide murein units (uncrosslinked, middle of chain)  (cytosol)
   Genes: bin20_SPAdes_re-assembly_contigs.fa_assembly.RAST.CDS.167_mRNA and bin20_SPAdes_re-assembly_contigs.fa_assembly.RAST.CDS.167
2. murein D,D-carboxypeptidase (murein5px4p) (periplasm), EC 3.4.16.4
   H2O + two disacharide linked murein units, pentapeptide crosslinked tetrapeptide (A2pm->D-ala) (middle of chain) <-> D-Alanine + two disacharide linked murein units, tetrapeptide corsslinked tetrapeptide (A2pm->D-ala) (middle of chain)  (cytosol)
   Genes: bin20_SPAdes_re-assembly_contigs.fa_assembly.RAST.CDS.167_mRNA and bin20_SPAdes_re-assembly_contigs.fa_assembly.RAST.CDS.167

Carbon fixation in photosynthetic organisms
1. 3-phospho-D-glycerate carboxy-lyase (dimerizing; D-ribulose-1,5-bisphosphate-forming), EC 4.1.1.39
   H2O + CO2 + D-Ribulose 1,5-bisphosphate <-> 2 H+ + 2 3-Phosphoglycerate  (cytosol)
   Genes: bin20_SPAdes_re-assembly_contigs.fa_assembly.RAST.CDS.22_mRNA and bin20_SPAdes_re-assembly_contigs.fa_assembly.RAST.CDS.22

Cysteine Metabolism
1. Adenosine 3',5'-bisphosphate 3'-phosphohydrolase, EC 3.1.3.7
   H2O + Adenosine 3-5-bisphosphate -> Phosphate + AMP  (cytosol)
   Genes: bin20_SPAdes_re-assembly_contigs.fa_assembly.RAST.CDS.501_mRNA and bin20_SPAdes_re-assembly_contigs.fa_assembly.RAST.CDS.501

Streptomycin biosynthesis
1. dTDP-6-deoxy-L-mannose:NADP+ 4-oxidoreductase, EC 1.1.1.133
   NADP + dTDP-rhamnose <-> NADPH + H+ + dTDP-4-oxo-L-rhamnose  (cytosol)
   Genes: bin20_SPAdes_re-assembly_contigs.fa_assembly.RAST.CDS.658_mRNA and bin20_SPAdes_re-assembly_contigs.fa_assembly.RAST.CDS.658

Nucleotide Metabolism
1. adenylate kinase (Inorganic triphosphate)
   AMP + Triphosphate <-> ADP + PPi  (cytosol)
   Genes: bin20_SPAdes_re-assembly_contigs.fa_assembly.RAST.CDS.63_mRNA and bin20_SPAdes_re-assembly_contigs.fa_assembly.RAST.CDS.63

thioredoxin pathway
1. NADPH-thioredoxin reductase, EC 1.8.1.9
   NADP + Red-Thioredoxin <-> NADPH + H+ + Ox-Thioredoxin  (cytosol)
   Genes: bin20_SPAdes_re-assembly_contigs.fa_assembly.RAST.CDS.54 and bin20_SPAdes_re-assembly_contigs.fa_assembly.RAST.CDS.54_mRNA

Transport, Endoplasmic Reticular
1. H2Ot5
   H2O [extracellular space] <-> H2O [cytosol]

Lysine degradation
1. 6-Amino-2-oxohexanoate cyclation
   2-Oxo-6-aminocaproate -> H2O + H+ + delta1-Piperideine-2-carboxylate  (cytosol)

Tryptophan metabolism
1. rxn02989
   2-Amino-3-carboxymuconate semialdehyde -> H2O + Quinolinate  (cytosol)

Nucleotide Salvage Pathway
1. ATP aminohydrolase, EC 3.5.4.18
   H2O + ATP + H+ -> NH3 + ITP  (cytosol)

aminopropanol phosphate biosynthesis II
1. L-2-amino-3-oxobutanoate decarboxylation (spontaneous)
   H+ + L-2-Amino-acetoacetate -> CO2 + Aminoacetone  (cytosol)

Transport, Nuclear
1. CO2 transporter via diffusion
   CO2 [extracellular space] <-> CO2 [cytosol]

L-lysine degradation VII
1. RXN-8243
   H2O2 + 2-Oxo-6-aminocaproate -> H2O + CO2 + 5-Aminopentanoate  (cytosol)

Transport, Outer Membrane Porin
1. sulfite transport via diffusion (extracellular to periplasm)
   Sulfite [cytosol] <-> Sulfite [extracellular space]
2. tryptophan uptake
   L-Tryptophan [extracellular space] -> L-Tryptophan [cytosol]

Phenylalanine metabolism
1. acetaldehyde:NAD+ oxidoreductase (CoA-acetylating), EC 1.2.1.10
   NAD + CoA + Acetaldehyde -> NADH + Acetyl-CoA + H+  (cytosol)
2. L-phenylalanine:NAD+ oxidoreductase (deaminating), EC 1.4.1.20
   NADH + NH3 + H+ + Phenylpyruvate -> H2O + NAD + L-Phenylalanine  (cytosol)

NAD/NADH phosphorylation and dephosphorylation
1. ATP:NADH 2'-phosphotransferase, EC 2.7.1.86
   ATP + NADH -> NADPH + ADP + H+  (cytosol)

superpathway of (Kdo)2-lipid A biosynthesis
1. D-arabinose-5-phosphate aldose-ketose-isomerase, EC 5.3.1.13
   D-Ribulose5-phosphate -> D-Arabinose5-phosphate  (cytosol)

(aminomethyl)phosphonate degradation
1. diphosphate phosphohydrolase, EC 3.6.1.1
   H2O + PPi -> 2 Phosphate + H+  (cytosol)

Alternate Carbon Metabolism
1. fatty acid oxidation (Butanoyl-CoA )
   Acetoacetyl-CoA + NADH + FADH2 -> H2O + NAD + FAD + Butyryl-CoA  (cytosol)
2. UDP-N-acetyl-D-glucosamine pyrophosphohydrolase (periplasm), EC 3.6.1.45
   N-Acetyl-D-glucosamine1-phosphate + 2 H+ + UMP -> H2O + UDP-N-acetylglucosamine  (cytosol)

Methane metabolism
1. D-Xylulose-5-phosphate:formaldehyde glycolaldehydetransferase, EC 2.2.1.3
   Glyceraldehyde3-phosphate + Glycerone -> Formaldehyde + D-Xylulose5-phosphate  (cytosol)
2. methanol:ferricytochrome-c oxidoreductase, EC 1.1.2.7
   Formaldehyde + 2 H+ + 2 Cytochrome c2+ -> Methanol + 2 Cytochrome c3+  (cytosol)

Cofactor Metabolism
1. sirohydrochlorin ferrochetalase
   sirohydrochlorin 2 + Fe2+ -> 2 H+ + Siroheme  (cytosol)
2. 2-succinyl-6-hydroxy-2,4-cyclohexadiene-1-carboxylate synthase
   Isochorismate + 4-Oxobutanoate -> SHCHC + Pyruvate  (cytosol)

Styrene degradation
1. rxn03798, EC 2.8.3.1
   Acetyl-CoA + H+ + L-Lactate -> Lactoyl-CoA + Acetate  (cytosol)

Threonine and Lysine Metabolism
1. diaminopimelate dehydrogenase
   NADPH + NH3 + 2 H+ + tetrahydrodipicolinate -> meso-2,6-Diaminopimelate + NADP  (cytosol)

Insect hormone biosynthesis
1. rxn11537, EC 2.1.1.-
   S-Adenosyl-homocysteine + Juvenile hormone III -> Juvenile hormone III acid + S-Adenosyl-L-methionine  (cytosol)
2. juvenile hormone III acylhydrolase, EC 3.1.1.59
   H+ + Methanol + Juvenile hormone III acid -> H2O + Juvenile hormone III  (cytosol)

Membrane Lipid Metabolism
1. 3-hydroxy-myristoyl-ACP synthesis
   Dodecanoyl-ACP + Malonyl-acyl-carrierprotein- + NADPH -> HMA + NADP + CO2 + ACP  (cytosol)

iron reduction and absorption
1. Fe2+:NAD+ oxidoreductase, EC 1.16.1.7
   NADH + 2 fe3 -> NAD + H+ + 2 Fe2+  (cytosol)

Glycerolipid metabolism
1. glycerol:NAD+ 2-oxidoreductase, EC 1.1.1.6
   NAD + Glycerol -> NADH + H+ + Glycerone  (cytosol)

ATP-driven transport
1. ATP phosphohydrolase (polar-amino-acid-importing), EC 3.6.3.21
   H2O [cytosol] + ATP [cytosol] + L-Serine [extracellular space] -> ADP [cytosol] + Phosphate [cytosol] + L-Serine [cytosol] + H+ [cytosol]

Valine, leucine, and isoleucine metabolism
1. 3-isopropylmalate dehydrogenase
   NAD + 2-Isopropylmalate -> NADH + CO2 + 4MOP  (cytosol)

Fatty Acid Degradation
1. Acetyl-CoA:acetyl-CoA C-acetyltransferase, EC 2.3.1.9
   2 Acetyl-CoA -> CoA + Acetoacetyl-CoA  (cytosol)
2. fatty-acid-CoA thioesterase (octanoate)
   Octanoyl-CoA + H2O -> CoA + H+ + octanoate  (cytosol)

L-lysine biosynthesis I
1. L-Aspartate-4-semialdehyde hydro-lyase (adding pyruvate and cyclizing), EC 4.2.1.52
   L-Aspartate4-semialdehyde + Pyruvate -> Dihydrodipicolinate + 2 H2O + H+  (cytosol)

Teichoic acid biosynthesis
1. trans-hexaprenyltranstransferase, EC 2.5.1.-, 2.5.1.30
   all-trans-Hexaprenyl diphosphate + Isopentenyldiphosphate -> PPi + H+ + all-trans-Heptaprenyl diphosphate  (cytosol)

Synthesis and degradation of ketone bodies
1. acetyl-CoA:acetoacetyl-CoA C-acetyltransferase (thioester-hydrolysing, carboxymethyl-forming), EC 2.3.3.10, 4.1.3.5
   H2O + Acetyl-CoA + Acetoacetyl-CoA -> HMG-CoA + CoA + H+  (cytosol)

Cell Envelope Biosynthesis
1. acyl-[acyl-carrier-protein] synthetase  (n-C8:0), EC 6.2.1.20, 6.2.1.47
   octanoate + ATP + ACP -> Octanoyl-ACP + PPi + AMP + H+  (cytosol)

Carbon fixation pathways in prokaryotes
1. propanoyl-CoA:NADP+ 2-oxidoreductase, EC 1.3.1.-, 1.3.1.84
   NADPH + Acrylyl-CoA -> Propionyl-CoA + NADP  (cytosol)

Fatty acid elongation
1. fatty acyl-CoA synthase (n-C8:0CoA), lumped reaction
   6 NADPH + Acetyl-CoA + 9 H+ + 3 Malonyl-CoA -> 3 H2O + 6 NADP + 3 CoA + 3 CO2 + Octanoyl-CoA  (cytosol)
2. b-ketoacyl synthetase (palmitate, n-C16:0)
   14 NADPH + Acetyl-CoA + 20 H+ + 7 Malonyl-CoA -> Palmitate + 6 H2O + 14 NADP + 8 CoA + 7 CO2  (cytosol)

Citric Acid Cycle
1. fumarate reductase, EC 1.3.99.1
   Fumarate + Menaquinol 8 -> Succinate + Menaquinone 8  (cytosol)
2. fumarate reductase, EC 1.3.99.1
   Fumarate + 2-Demethylmenaquinol 8 -> Succinate + 2-Demethylmenaquinone 8  (cytosol)

Taurine and hypotaurine metabolism
1. acetyl-CoA:phosphate acetyltransferase, EC 2.3.1.8
   Phosphate + Acetyl-CoA -> CoA + Acetylphosphate  (cytosol)

L-isoleucine degradation I
1. (S)-3-methyl-2-oxopentanoate:NAD+ 2-oxidoreductase (CoA-methylbutanoylating), EC 1.2.1.25, 1.2.1.-
   NADH + CO2 + 2-Methylbutyryl-CoA -> NAD + CoA + 3MOP  (cytosol)

Fatty Acid Metabolism
1. fatty acid synthase (n-C18:0)
   2 NADPH + 3 H+ + Malonyl-CoA + Palmitate -> H2O + 2 NADP + CoA + CO2 + ocdca  (cytosol)

UREA CYCLE
1. rxn07456, EC 6.3.5.5, 6.3.4.16
   2 ATP + NH3 + H2CO3 -> Carbamoylphosphate + 2 ADP + Phosphate + 2 H+  (cytosol)

Chloroalkane and chloroalkene degradation
1. Formaldehyde:formaldehyde oxidoreductase, EC 1.2.98.1, 1.2.99.4
   H2O + 2 Formaldehyde -> Formate + H+ + Methanol  (cytosol)

Pantothenate and CoA biosynthesis
1. CoA:apo-[acyl-carrier-protein] pantetheinephosphotransferase, EC 2.7.8.7, 2.7.8.-
   CoA + apo-ACP -> Adenosine 3-5-bisphosphate + ACP  (cytosol)

D-Glutamine and D-glutamate metabolism
1. UDP-N-acetylmuramate:L-alanine ligase (ADP-forming), EC 6.3.2.8
   ATP + L-Alanine + UDP-MurNAc -> UDP-N-acetylmuramoyl-L-alanine + ADP + Phosphate + H+  (cytosol)
2. UDP-N-acetylmuramoyl-L-alanine:D-glutamate ligase(ADP-forming), EC 6.3.2.9
   ATP + D-Glutamate + UDP-N-acetylmuramoyl-L-alanine -> ADP + Phosphate + H+ + UDP-N-acetylmuramoyl-L-alanyl-D-glutamate  (cytosol)

Thiamine metabolism
1. ATP:thiamine diphosphotransferase, EC 2.7.6.2
   ATP + Thiamin -> AMP + TPP + H+  (cytosol)

L-valine degradation I
1. 3-methyl-2-oxobutanoate:NAD+ oxidoreductase (CoA-mehtylpropanoylating), EC 1.2.1.25
   NADH + CO2 + Isobutyryl-CoA -> NAD + CoA + 3-Methyl-2-oxobutanoate  (cytosol)

Vitamin B6 metabolism
1. Pyridoxal 5-phosphate synthase
   L-Glutamine + Glyceraldehyde3-phosphate + D-Ribulose5-phosphate -> 3 H2O + Phosphate + Pyridoxal phosphate + L-Glutamate + H+  (cytosol)